One subsystem of 2015_03_05_model (marichards/methanococcus), a genome-scale metabolic model of an organism or community that the file does not name: 17 reactions and 14 genes.
The model file names no subsystems; reactions are grouped by the subsystem or pathway that their identifiers have in BiGG, VMH, KEGG or MetaCyc, so a group may be only a fragment of its pathway.

1. O-Acetyl-L-homoserine acetate-lyase (adding methanethiol), EC 2.5.1.49, 4.2.99.8, 4.2.99.10
   O-Acetyl-L-homoserine + H2S -> H + Homocysteine + Acetate  (cytosol)
   Genes: mmp0012

2. 5-Methyltetrahydropteroyltri-L-glutamate:L-homocysteine, EC 2.1.1.14
   Homocysteine + 5-Methyltetrahydropteroyltri-L-glutamate <-> L-Methionine + Tetrahydropteroyltri-L-glutamate  (cytosol)
   Genes: mmp0401

3. ATP:L-methione S-adenosyltransferase, EC 2.5.1.6
   L-Methionine + H2O + ATP -> Phosphate + PPi + S-Adenosyl-L-methionine  (cytosol)
   Genes: mmp1640

4. S-Adenosyl-L-methionine carboxy-lyase, EC 4.1.1.50
   H + S-Adenosyl-L-methionine -> CO2 + S-Adenosylmethioninamine  (cytosol)
   Genes: mmp1583

5. S-Adenosylmethioninamine:putrescine 3-aminopropyltransferase, EC 2.5.1.16
   Putrescine + S-Adenosylmethioninamine -> H + 5-Methylthioadenosine + Spermidine  (cytosol)
   Genes: mmp1584

6. 5'-Methylthioadenosine:orthophosphate, EC 2.4.2.28
   H + Phosphate + 5-Methylthioadenosine <-> Adenine + methylthioribose-1-phosphate  (cytosol)
   Genes: mmp0185

7. 5-Methylthio-5-deoxy-D-ribose-1-phosphate ketol-isomerase, EC 5.3.1.23
   methylthioribose-1-phosphate <-> methylthioribulose-1-phosphate  (cytosol)
   Genes: mmp1618

8. S-Methyl-5-thio-D-ribulose-1-phosphate hydro-lyase, EC 4.2.1.109
   methylthioribulose-1-phosphate -> H2O + 2_3-diketo5-methylthio-1-phosphopentane  (cytosol)
   Genes: mmp1187

9. S-Adenosylmethioninamine:putrescine 3-aminopropyltransferase, EC 2.5.1.16, 2.5.1.22
   H + 5-Methylthioadenosine + Spermine -> Spermidine + S-Adenosylmethioninamine  (cytosol)

10. L-methionine:oxidized-thioredoxin S-oxidoreductase, EC 1.8.4.13, 1.8.4.14
   Oxidized thioredoxin + L-Methionine + H2O <-> Reduced thioredoxin + L-Methionine_S-oxide  (cytosol)
   Genes: mmp0848

11. O-Acetyl-L-homoserine acetate-lyase (adding methanethiol), EC 2.5.1.49
   O-Acetyl-L-homoserine + H2S2O3 + Reduced thioredoxin -> Oxidized thioredoxin + Homocysteine + Sulfite + Acetate  (cytosol)
   Genes: mmp0012

12. S-Adenosyl-L-homocysteine hydrolase, EC 3.3.1.1
   H2O + S-Adenosyl-homocysteine <-> Homocysteine + Adenosine  (cytosol)
   Genes: mmp0920

13. 5-Methyltetrahydrofolate:L-homocysteine S-methyltransferase, EC 2.1.1.13, 2.1.1.14
   Homocysteine + 5-Methyltetrahydrofolate -> L-Methionine + Tetrahydrofolate  (cytosol)
   Genes: mmp1151 and mmp0829

14. Succinyl-CoA:L-homoserine O-succinyltransferase, EC 2.3.1.46
   L-Homoserine + Succinyl-CoA -> CoA + O-Succinyl-L-homoserine  (cytosol)

15. O-Succinyl-L-homoserine succinate-lyase (adding cysteine), EC 2.5.1.48, 4.2.99.9, 2.5.1.-
   H2S + O-Succinyl-L-homoserine -> H + Homocysteine + Succinate  (cytosol)
   Genes: mmp0012

16. 2-keto-4-methylthiobutyrate transamination, EC 2.6.1.5, 2.6.1.57
   L-Glutamate + 4-methylthio_2-oxobutyrate -> L-Methionine + 2-Oxoglutarate  (cytosol)
   Genes: mmp1527

17. (R)-2-hydroxyacid:NAD+ oxidoreductase, EC 1.1.1.272
   NAD + (2R)-3-sulfolactate <-> H + NADH + 3-sulfopyruvate  (cytosol)
   Genes: mmp1133

Subsystem: Cysteine and methionine metabolism